Pathway: Metabolic pathways - Mesobacillus subterraneus (part 2 of 7)
KEGG pathway msut01100
Organism: Mesobacillus subterraneus (Prokaryotes > Bacteria > Bacilli > Mesobacillus)
Genes are placed on KEGG's reference pathway by orthology. The organism may not use every step.

## Lycopene biosynthesis, geranylgeranyl-PP => lycopene (module M00097, complete in this genome)
(12) all-trans-Neurosporene <=> Lycopene. all-trans-Neurosporene + Reduced acceptor + Oxygen <=> Lycopene + Acceptor + 2 H2O (R04800, EC 1.3.99.26, 1.3.99.31). Catalysed by phytoene desaturase: crtI.

## Cysteine biosynthesis, methionine => cysteine (module M00609, complete in this genome)
(1) L-Methionine <=> S-Adenosyl-L-methionine. Reaction R00177 (metK), as in step 1 of module M00034.
(2) S-Adenosyl-L-methionine <=> S-Adenosyl-L-homocysteine (R10404, EC 2.1.1.-). Catalysed by putative AdoMet-dependent methyltransferase: LC048_11905, LC048_11975.
(3) S-Adenosyl-L-homocysteine <=> S-Ribosyl-L-homocysteine. S-Adenosyl-L-homocysteine + H2O <=> S-Ribosyl-L-homocysteine + Adenine (R00194, EC 3.2.2.9). Catalysed by adenosylhomocysteine nucleosidase: LC048_04785, mtnN.
(4) S-Ribosyl-L-homocysteine <=> L-Homocysteine. S-Ribosyl-L-homocysteine <=> (S)-4,5-Dihydroxypentane-2,3-dione + L-Homocysteine (R01291, EC 4.4.1.21). Catalysed by S-ribosylhomocysteine lyase: LC048_11965.
(5) L-Homocysteine <=> L-Cystathionine. O-Acetyl-L-serine + L-Homocysteine <=> L-Cystathionine + Acetate (R10305, EC 2.5.1.134). Catalysed by cystathionine beta-synthase (O-acetyl-L-serine): LC048_11960.
(6) L-Cystathionine <=> L-Cysteine. L-Cystathionine + H2O <=> L-Cysteine + Ammonia + 2-Oxobutanoate (R01001, EC 4.4.1.1). Catalysed by cystathionine gamma-lyase / homocysteine desulfhydrase: LC048_11955.

## Guanine ribonucleotide biosynthesis, IMP => GDP,GTP (module M00050, complete in this genome)
(1) IMP <=> Xanthosine 5'-phosphate. IMP + NAD+ + H2O <=> Xanthosine 5'-phosphate + NADH + H+ (R01130, EC 1.1.1.205). Catalysed by IMP dehydrogenase: guaB (LC048_22960).
(2) Xanthosine 5'-phosphate <=> GMP. ATP + Xanthosine 5'-phosphate + Ammonia <=> AMP + Diphosphate + GMP (R01230, EC 6.3.5.2). Catalysed by GMP synthase (glutamine-hydrolysing): guaA (LC048_21505). Alternatively: ATP + Xanthosine 5'-phosphate + L-Glutamine + H2O <=> AMP + Diphosphate + GMP + L-Glutamate (R01231, EC 6.3.5.2). Catalysed by GMP synthase (glutamine-hydrolysing): guaA.
(3) GMP <=> GDP. ATP + GMP <=> ADP + GDP (R00332, EC 2.7.4.8). Catalysed by guanylate kinase: gmk (LC048_13185).
(4) GDP <=> GTP. ATP + GDP <=> ADP + GTP (R00330, EC 2.7.4.6). Catalysed by nucleoside-diphosphate kinase: ndk.

## Pyrimidine ribonucleotide biosynthesis, UMP => UDP/UTP,CDP/CTP (module M00052, complete in this genome)
(1) UMP <=> UDP. ATP + UMP <=> ADP + UDP (R00158, EC 2.7.4.22). Catalysed by uridylate kinase: pyrH (LC048_12735).
(2) UDP <=> UTP. ATP + UDP <=> ADP + UTP (R00156, EC 2.7.4.6). Catalysed by nucleoside-diphosphate kinase: ndk.
(3) UTP <=> CTP. ATP + UTP + Ammonia <=> ADP + Orthophosphate + CTP (R00571, EC 6.3.4.2). Catalysed by CTP synthase: LC048_23915. Alternatively: ATP + UTP + L-Glutamine + H2O <=> ADP + Orthophosphate + CTP + L-Glutamate (R00573, EC 6.3.4.2). Catalysed by CTP synthase: LC048_23915.
(4) CTP <=> CDP. ATP + CDP <=> ADP + CTP (R00570, EC 2.7.4.6). Catalysed by nucleoside-diphosphate kinase: ndk.

## Pentose phosphate pathway, oxidative phase, glucose-6P => ribulose-5P (module M00006, complete in this genome)
(1) beta-D-Glucose 6-phosphate <=> D-Glucono-1,5-lactone 6-phosphate. beta-D-Glucose 6-phosphate + NADP+ <=> D-Glucono-1,5-lactone 6-phosphate + NADPH + H+ (R02736, EC 1.1.1.363, 1.1.1.49). Catalysed by glucose-6-phosphate 1-dehydrogenase: zwf (LC048_05850). Alternatively: beta-D-Glucose 6-phosphate + NAD+ <=> D-Glucono-1,5-lactone 6-phosphate + NADH + H+ (R10907, EC 1.1.1.363). Catalysed by glucose-6-phosphate 1-dehydrogenase: zwf.
(2) D-Glucono-1,5-lactone 6-phosphate <=> 6-Phospho-D-gluconate. D-Glucono-1,5-lactone 6-phosphate + H2O <=> 6-Phospho-D-gluconate (R02035, EC 3.1.1.31). Catalysed by 6-phosphogluconolactonase: LC048_02220.
(3) 6-Phospho-D-gluconate <=> D-Ribulose 5-phosphate. 6-Phospho-D-gluconate + NADP+ <=> D-Ribulose 5-phosphate + CO2 + NADPH + H+ (R01528, EC 1.1.1.44). Catalysed by 6-phosphogluconate dehydrogenase: gndA (LC048_05830), gnd (LC048_17590). Alternatively: 6-Phospho-D-gluconate + NAD+ <=> D-Ribulose 5-phosphate + CO2 + NADH + H+ (R10221, EC 1.1.1.343). Catalysed by 6-phosphogluconate dehydrogenase: gndA, gnd.

## Pantothenate biosynthesis, valine/L-aspartate => pantothenate (module M00119, complete in this genome)
(1) L-Valine <=> 3-Methyl-2-oxobutanoic acid. L-Valine + 2-Oxoglutarate <=> 3-Methyl-2-oxobutanoic acid + L-Glutamate (R01214, EC 2.6.1.42). Catalysed by branched-chain amino acid aminotransferase: ilvE (LC048_04195).
(2) 3-Methyl-2-oxobutanoic acid <=> 2-Dehydropantoate. 5,10-Methylenetetrahydrofolate + 3-Methyl-2-oxobutanoic acid + H2O <=> Tetrahydrofolate + 2-Dehydropantoate (R01226, EC 2.1.2.11). Catalysed by 3-methyl-2-oxobutanoate hydroxymethyltransferase: panB (LC048_06625).
(3) 2-Dehydropantoate <=> (R)-Pantoate. (R)-Pantoate + NADP+ <=> 2-Dehydropantoate + NADPH + H+ (R02472, EC 1.1.1.169). Catalysed by 2-dehydropantoate 2-reductase: LC048_13440.
(4) New starting compound: L-Aspartate <=> beta-Alanine. L-Aspartate <=> beta-Alanine + CO2 (R00489, EC 4.1.1.11). Catalysed by aspartate 1-decarboxylase: panD (LC048_06635).
(5) (R)-Pantoate + beta-Alanine <=> Pantothenate. ATP + (R)-Pantoate + beta-Alanine <=> AMP + Diphosphate + Pantothenate (R02473, EC 6.3.2.1). Catalysed by pantoate--beta-alanine ligase: panC (LC048_06630).

## Coenzyme A biosynthesis, pantothenate => CoA (module M00120, complete in this genome)
(1) Pantothenate <=> D-4'-Phosphopantothenate. ATP + Pantothenate <=> ADP + D-4'-Phosphopantothenate (R03018, EC 2.7.1.33). Catalysed by type III pantothenate kinase: LC048_22605; type II pantothenate kinase: coaW (LC048_09780).
(2) D-4'-Phosphopantothenate <=> (R)-4'-Phosphopantothenoyl-L-cysteine. CTP + D-4'-Phosphopantothenate + L-Cysteine <=> CMP + Diphosphate + (R)-4'-Phosphopantothenoyl-L-cysteine (R04231, EC 6.3.2.5). Catalysed by phosphopantothenoylcysteine decarboxylase / phosphopantothenate---cysteine ligase: coaBC (LC048_13175).
(3) (R)-4'-Phosphopantothenoyl-L-cysteine <=> Pantetheine 4'-phosphate. (R)-4'-Phosphopantothenoyl-L-cysteine <=> Pantetheine 4'-phosphate + CO2 (R03269, EC 4.1.1.36). Catalysed by phosphopantothenoylcysteine decarboxylase / phosphopantothenate---cysteine ligase: coaBC.
(4) Pantetheine 4'-phosphate <=> Dephospho-CoA. ATP + Pantetheine 4'-phosphate <=> Diphosphate + Dephospho-CoA (R03035, EC 2.7.7.3). Catalysed by pantetheine-phosphate adenylyltransferase: coaD (LC048_13815).
(5) Dephospho-CoA <=> CoA. ATP + Dephospho-CoA <=> ADP + CoA (R00130, EC 2.7.1.24). Catalysed by dephospho-CoA kinase: coaE (LC048_03880).

## Molybdenum cofactor biosynthesis, GTP => molybdenum cofactor (module M00880, complete in this genome)
(1) GTP <=> (8S)-3',8-Cyclo-7,8-dihydroguanosine 5'-triphosphate. GTP + S-Adenosyl-L-methionine + Reduced acceptor <=> (8S)-3',8-Cyclo-7,8-dihydroguanosine 5'-triphosphate + 5'-Deoxyadenosine + L-Methionine + Acceptor (R09394, EC 4.1.99.22). Catalysed by GTP 3',8-cyclase: moaA (LC048_15315).
(2) (8S)-3',8-Cyclo-7,8-dihydroguanosine 5'-triphosphate <=> Precursor Z. (8S)-3',8-Cyclo-7,8-dihydroguanosine 5'-triphosphate + H2O <=> Precursor Z + Diphosphate (R11372, EC 4.6.1.17). Catalysed by cyclic pyranopterin monophosphate synthase: moaC (LC048_21635).
(3) Precursor Z <=> Molybdopterin. Precursor Z + 2 Thiocarboxy-[sulfur-carrier protein] <=> Molybdopterin + 2 Sulfur-carrier protein (R09395, EC 2.8.1.12). Catalysed by molybdopterin synthase catalytic subunit: LC048_23705.
(4) Molybdopterin <=> Adenylated molybdopterin. ATP + Molybdopterin <=> Diphosphate + Adenylated molybdopterin (R09726, EC 2.7.7.75). Catalysed by molybdopterin adenylyltransferase: LC048_03655.
(5) Adenylated molybdopterin <=> Molybdoenzyme molybdenum cofactor. Adenylated molybdopterin + Molybdate <=> Molybdoenzyme molybdenum cofactor + AMP + H2O (R09735, EC 2.10.1.1). Catalysed by molybdopterin molybdotransferase: LC048_23700.

## Adenine ribonucleotide biosynthesis, IMP => ADP,ATP (module M00049, complete in this genome)
(1) IMP <=> N6-(1,2-Dicarboxyethyl)-AMP. GTP + IMP + L-Aspartate <=> GDP + Orthophosphate + N6-(1,2-Dicarboxyethyl)-AMP (R01135, EC 6.3.4.4). Catalysed by adenylosuccinate synthase: LC048_23175.
(2) N6-(1,2-Dicarboxyethyl)-AMP <=> AMP. N6-(1,2-Dicarboxyethyl)-AMP <=> Fumarate + AMP (R01083, EC 4.3.2.2). Catalysed by adenylosuccinate lyase: purB (LC048_21415).
(3) AMP <=> ADP. ATP + AMP <=> 2 ADP (R00127, EC 2.7.4.3). Catalysed by adenylate kinase: LC048_22190.
(4) ADP <=> ATP. ATP + NDP <=> ADP + Nucleoside triphosphate (R00331, EC 2.7.4.6). Catalysed by nucleoside-diphosphate kinase: ndk.

## Polyamine biosynthesis, arginine => agmatine => putrescine => spermidine (module M00133, complete in this genome)
(1) L-Arginine <=> Agmatine. L-Arginine <=> Agmatine + CO2 (R00566, EC 4.1.1.19). Catalysed by arginine decarboxylase: LC048_14025.
(2) Agmatine <=> Putrescine. Agmatine + H2O <=> Putrescine + Urea (R01157, EC 3.5.3.11). Catalysed by agmatinase: speB (LC048_23835).
(3) New starting compound: S-Adenosyl-L-methionine <=> S-Adenosylmethioninamine. Reaction R00178 (speD), as in step 2 of module M00034.
(4) S-Adenosylmethioninamine + Putrescine <=> Spermidine. Reaction R01920 (speE), as in step 3 of module M00034.

## Glycine cleavage system (module M00621, complete in this genome)
(1) Glycine + Lipoylprotein <=> [Protein]-S8-aminomethyldihydrolipoyllysine + CO2 (R03425, EC 1.4.4.2). Catalysed by glycine cleavage system P protein (glycine dehydrogenase) subunit 1: gcvPA (LC048_05485); glycine cleavage system P protein (glycine dehydrogenase) subunit 2: gcvPB (LC048_05490).
(2) [Protein]-S8-aminomethyldihydrolipoyllysine + Tetrahydrofolate <=> Dihydrolipoylprotein + 5,10-Methylenetetrahydrofolate + Ammonia (R04125, EC 2.1.2.10). Catalysed by glycine cleavage system T protein (aminomethyltransferase): gcvT (LC048_05480).
(3) Dihydrolipoylprotein <=> Lipoylprotein. Dihydrolipoylprotein + NAD+ <=> Lipoylprotein + NADH + H+ (R03815, EC 1.8.1.4). Catalysed by dihydrolipoyl dehydrogenase: lpdA.
(4) From the substrate of step 2: Glycine + Tetrahydrofolate <=> Ammonia + 5,10-Methylenetetrahydrofolate. Glycine + Tetrahydrofolate + NAD+ <=> 5,10-Methylenetetrahydrofolate + Ammonia + CO2 + NADH + H+ (R01221, EC 1.4.1.27). Catalysed by glycine cleavage system P protein (glycine dehydrogenase) subunit 1: gcvPA; glycine cleavage system P protein (glycine dehydrogenase) subunit 2: gcvPB; dihydrolipoyl dehydrogenase: lpdA; glycine cleavage system T protein (aminomethyltransferase): gcvT; glycine cleavage system H protein: gcvH (LC048_01415).

## Proline metabolism (module M00972, complete in this genome)
(1) L-Ornithine <=> L-Glutamate 5-semialdehyde. L-Ornithine + 2-Oxoglutarate <=> L-Glutamate 5-semialdehyde + L-Glutamate (R00667, EC 2.6.1.13). Catalysed by ornithine--oxo-acid transaminase: LC048_01880.
(2) L-Glutamate 5-semialdehyde <=> (S)-1-Pyrroline-5-carboxylate. L-Glutamate 5-semialdehyde <=> (S)-1-Pyrroline-5-carboxylate + H2O (R03314). Non-enzymatic.
(3) (S)-1-Pyrroline-5-carboxylate <=> L-Proline. L-Proline + NAD+ <=> (S)-1-Pyrroline-5-carboxylate + NADH + H+ (R01248, EC 1.5.1.2). Catalysed by pyrroline-5-carboxylate reductase: proC (LC048_05895), proC (LC048_18495). Alternatively: L-Proline + NADP+ <=> (S)-1-Pyrroline-5-carboxylate + NADPH + H+ (R01251, EC 1.5.1.2). Catalysed by pyrroline-5-carboxylate reductase: proC.
(4) L-Proline <=> (S)-1-Pyrroline-5-carboxylate. L-Proline + Quinone <=> (S)-1-Pyrroline-5-carboxylate + Hydroquinone (R01253, EC 1.5.5.2). Catalysed by proline dehydrogenase: LC048_01380.

## C10-C20 isoprenoid biosynthesis, bacteria (module M00364, complete in this genome)
(1) Dimethylallyl diphosphate + Isopentenyl diphosphate <=> Geranyl diphosphate. Dimethylallyl diphosphate + Isopentenyl diphosphate <=> Diphosphate + Geranyl diphosphate (R01658, EC 2.5.1.1). Catalysed by geranylgeranyl diphosphate synthase, type II: LC048_05655.
(2) Geranyl diphosphate + Isopentenyl diphosphate <=> trans,trans-Farnesyl diphosphate. Geranyl diphosphate + Isopentenyl diphosphate <=> Diphosphate + trans,trans-Farnesyl diphosphate (R02003, EC 2.5.1.10). Catalysed by geranylgeranyl diphosphate synthase, type II: LC048_05655.
(3) trans,trans-Farnesyl diphosphate + Isopentenyl diphosphate <=> Geranylgeranyl diphosphate. trans,trans-Farnesyl diphosphate + Isopentenyl diphosphate <=> Diphosphate + Geranylgeranyl diphosphate (R02061, EC 2.5.1.29). Catalysed by geranylgeranyl diphosphate synthase, type II: LC048_05655.

## Proline biosynthesis, glutamate => proline (module M00015, complete in this genome)
(1) L-Glutamate <=> L-Glutamyl 5-phosphate. ATP + L-Glutamate <=> ADP + L-Glutamyl 5-phosphate (R00239, EC 2.7.2.11). Catalysed by glutamate 5-kinase: proB (LC048_20060).
(2) L-Glutamyl 5-phosphate <=> L-Glutamate 5-semialdehyde. L-Glutamate 5-semialdehyde + Orthophosphate + NADP+ <=> L-Glutamyl 5-phosphate + NADPH + H+ (R03313, EC 1.2.1.41). Catalysed by glutamate-5-semialdehyde dehydrogenase: LC048_20055.
(3) L-Glutamate 5-semialdehyde <=> (S)-1-Pyrroline-5-carboxylate. L-Glutamate 5-semialdehyde <=> (S)-1-Pyrroline-5-carboxylate + H2O (R03314). Non-enzymatic.
(4) (S)-1-Pyrroline-5-carboxylate <=> L-Proline. Reaction R01251 (proC), as in step 3 of module M00972.

## UDP-Glc biosynthesis, Glc => UDP-Glc (module M00549, complete in this genome)
(1) alpha-D-Glucose <=> alpha-D-Glucose 6-phosphate. ATP + alpha-D-Glucose <=> ADP + alpha-D-Glucose 6-phosphate (R01786, EC 2.7.1.2). Catalysed by glucokinase: LC048_05360.
(2) alpha-D-Glucose 6-phosphate <=> D-Glucose 1-phosphate. D-Glucose 1-phosphate <=> alpha-D-Glucose 6-phosphate (R00959, EC 5.4.2.2). Catalysed by phosphoglucomutase: LC048_16215.
(3) D-Glucose 1-phosphate <=> UDP-glucose. UTP + D-Glucose 1-phosphate <=> Diphosphate + UDP-glucose (R00289, EC 2.7.7.9). Catalysed by UTP--glucose-1-phosphate uridylyltransferase: galU (LC048_24465).

## Pyruvate oxidation, pyruvate => acetyl-CoA (module M00307, complete in this genome)
(1) Pyruvate + Thiamin diphosphate => 2-(alpha-Hydroxyethyl)thiamine diphosphate. Pyruvate + Thiamin diphosphate <=> 2-(alpha-Hydroxyethyl)thiamine diphosphate + CO2 (R00014, EC 1.2.4.1, 2.2.1.6). Catalysed by pyruvate dehydrogenase E1 component subunit alpha: pdhA (LC048_12210), pdhA (LC048_14075); pyruvate dehydrogenase E1 component subunit beta: LC048_14070; acetolactate synthase I/II/III large subunit: ilvB (LC048_04200), LC048_11555.
(2) 2-(alpha-Hydroxyethyl)thiamine diphosphate + Enzyme N6-(lipoyl)lysine <=> [Dihydrolipoyllysine-residue acetyltransferase] S-acetyldihydrolipoyllysine + Thiamin diphosphate (R03270, EC 1.2.4.1). Catalysed by pyruvate dehydrogenase E1 component subunit alpha: pdhA; pyruvate dehydrogenase E1 component subunit beta: LC048_14070.
(3) [Dihydrolipoyllysine-residue acetyltransferase] S-acetyldihydrolipoyllysine => Acetyl-CoA + Enzyme N6-(dihydrolipoyl)lysine. Acetyl-CoA + Enzyme N6-(dihydrolipoyl)lysine <=> CoA + [Dihydrolipoyllysine-residue acetyltransferase] S-acetyldihydrolipoyllysine (R02569, EC 2.3.1.12). Catalysed by pyruvate dehydrogenase E2 component (dihydrolipoyllysine-residue acetyltransferase): LC048_12200, LC048_14065.
* Alternative to steps 1-3: Pyruvate <=> Acetyl-CoA. Pyruvate + CoA + NAD+ <=> Acetyl-CoA + CO2 + NADH + H+ (R00209, EC 1.2.1.104). Catalysed by pyruvate dehydrogenase E1 component subunit alpha: pdhA; pyruvate dehydrogenase E1 component subunit beta: LC048_14070; dihydrolipoyl dehydrogenase: lpdA; pyruvate dehydrogenase E2 component (dihydrolipoyllysine-residue acetyltransferase): LC048_12200, LC048_14065. Alternatively: 2 Reduced ferredoxin + Acetyl-CoA + CO2 + 2 H+ <=> 2 Oxidized ferredoxin + Pyruvate + CoA (R01196, EC 1.2.7.1, 1.2.7.11). Catalysed by pyruvate ferredoxin oxidoreductase alpha subunit: LC048_14430; pyruvate ferredoxin oxidoreductase gamma subunit: LC048_14435; 2-oxoglutarate/2-oxoacid ferredoxin oxidoreductase subunit alpha: LC048_12475, LC048_16355; 2-oxoglutarate/2-oxoacid ferredoxin oxidoreductase subunit beta: LC048_12470, LC048_16350.
(4) Enzyme N6-(dihydrolipoyl)lysine <=> Enzyme N6-(lipoyl)lysine. Reaction R07618 (lpdA), as in step 3 of module M00011.

## Phosphatidylcholine (PC) biosynthesis, PE => PC (module M00091, complete in this genome)
(1) Phosphatidylethanolamine <=> Phosphatidyl-N-methylethanolamine. S-Adenosyl-L-methionine + Phosphatidylethanolamine <=> S-Adenosyl-L-homocysteine + Phosphatidyl-N-methylethanolamine (R02056, EC 2.1.1.17). Catalysed by phosphatidylethanolamine/phosphatidyl-N-methylethanolamine N-methyltransferase: LC048_05880.
(2) Phosphatidyl-N-methylethanolamine <=> Phosphatidyl-N-dimethylethanolamine. S-Adenosyl-L-methionine + Phosphatidyl-N-methylethanolamine <=> S-Adenosyl-L-homocysteine + Phosphatidyl-N-dimethylethanolamine (R03424, EC 2.1.1.71). Catalysed by phosphatidylethanolamine/phosphatidyl-N-methylethanolamine N-methyltransferase: LC048_05880.
(3) Phosphatidyl-N-dimethylethanolamine <=> Phosphatidylcholine. S-Adenosyl-L-methionine + Phosphatidyl-N-dimethylethanolamine <=> S-Adenosyl-L-homocysteine + Phosphatidylcholine (R01320, EC 2.1.1.71). Catalysed by phosphatidylethanolamine/phosphatidyl-N-methylethanolamine N-methyltransferase: LC048_05880.

## Phosphatidylethanolamine (PE) biosynthesis, PA => PS => PE (module M00093, complete in this genome)
(1) Phosphatidate <=> CDP-diacylglycerol. CTP + Phosphatidate <=> Diphosphate + CDP-diacylglycerol (R01799, EC 2.7.7.41). Catalysed by phosphatidate cytidylyltransferase: LC048_12720.
(2) CDP-diacylglycerol <=> Phosphatidylserine. CDP-diacylglycerol + L-Serine <=> CMP + Phosphatidylserine (R01800, EC 2.7.8.8). Catalysed by CDP-diacylglycerol---serine O-phosphatidyltransferase: pssA (LC048_04860), pssA (LC048_09230).
(3) Phosphatidylserine <=> Phosphatidylethanolamine. Phosphatidylserine <=> Phosphatidylethanolamine + CO2 (R02055, EC 4.1.1.65). Catalysed by phosphatidylserine decarboxylase: LC048_04865.

## Arginine biosynthesis, ornithine => arginine (module M00844, complete in this genome)
(1) Carbamoyl phosphate + L-Ornithine <=> L-Citrulline. Carbamoyl phosphate + L-Ornithine <=> Orthophosphate + L-Citrulline (R01398, EC 2.1.3.3). Catalysed by ornithine carbamoyltransferase: argF (LC048_15235).
(2) L-Citrulline + L-Aspartate <=> N-(L-Arginino)succinate. ATP + L-Citrulline + L-Aspartate <=> AMP + Diphosphate + N-(L-Arginino)succinate (R01954, EC 6.3.4.5). Catalysed by argininosuccinate synthase: LC048_03680.
(3) N-(L-Arginino)succinate <=> L-Arginine + Fumarate. N-(L-Arginino)succinate <=> Fumarate + L-Arginine (R01086, EC 4.3.2.1). Catalysed by argininosuccinate lyase: argH (LC048_03685).

## Cysteine biosynthesis, serine => cysteine (module M00021, complete in this genome)
(1) L-Serine <=> O-Acetyl-L-serine. L-Serine + Acetyl-CoA <=> O-Acetyl-L-serine + CoA (R00586, EC 2.3.1.30). Catalysed by serine O-acetyltransferase: cysE (LC048_22410).
(2) O-Acetyl-L-serine + Hydrogen sulfide <=> L-Cysteine. O-Acetyl-L-serine + Hydrogen sulfide <=> L-Cysteine + Acetate (R00897, EC 2.5.1.47). Catalysed by cysteine synthase: cysK (LC048_03375), cysK (LC048_22590).

## Phosphate acetyltransferase-acetate kinase pathway, acetyl-CoA => acetate (module M00579, complete in this genome)
(1) Acetyl-CoA <=> Acetyl phosphate. Acetyl-CoA + Orthophosphate <=> CoA + Acetyl phosphate (R00230, EC 2.3.1.8). Catalysed by phosphate acetyltransferase: pta (LC048_23755); putative phosphotransacetylase: LC048_24665.
(2) Acetyl phosphate <=> Acetate. ATP + Acetate <=> ADP + Acetyl phosphate (R00315, EC 2.7.2.1). Catalysed by acetate kinase: LC048_03645.

## UDP-D-FucNAc4N biosynthesis, UDP-GlcNAc => UDP-D-FucNAc4N (module M01037, complete in this genome)
(1) UDP-N-acetyl-alpha-D-glucosamine <=> UDP-2-acetamido-4-dehydro-2,6-dideoxyglucose. UDP-N-acetyl-alpha-D-glucosamine <=> UDP-2-acetamido-4-dehydro-2,6-dideoxyglucose + H2O (R10266, EC 4.2.1.135). Catalysed by UDP-N-acetylglucosamine 4,6-dehydratase: LC048_00070.
(2) UDP-2-acetamido-4-dehydro-2,6-dideoxyglucose <=> UDP-2-acetamido-4-amino-2,4,6-trideoxy-D-galactose. UDP-2-acetamido-4-dehydro-2,6-dideoxyglucose + L-Glutamate <=> UDP-2-acetamido-4-amino-2,4,6-trideoxy-D-galactose + 2-Oxoglutarate (R13442, EC 2.6.1.-). Catalysed by UDP-4-amino-4,6-dideoxy-N-acetyl-beta-L-altrosamine / UDP-2-acetamido-4-dehydro-2,6-dideoxyglucose transaminase: LC048_00075.

## UDP-ManNAcA biosynthesis, UDP-GlcNAc => UDP-ManNAcA (module M01014, complete in this genome)
(1) UDP-N-acetyl-alpha-D-glucosamine <=> UDP-N-acetyl-D-mannosamine (R00420, EC 5.1.3.14). Catalysed by UDP-N-acetylglucosamine 2-epimerase (non-hydrolysing): wecB (LC048_00145), wecB (LC048_24045).
(2) UDP-N-acetyl-D-mannosamine <=> UDP-N-acetyl-D-mannosaminouronate. UDP-N-acetyl-D-mannosamine + 2 NAD+ + H2O <=> UDP-N-acetyl-D-mannosaminouronate + 2 NADH + 2 H+ (R03317, EC 1.1.1.336). Catalysed by UDP-N-acetyl-D-mannosaminuronic acid dehydrogenase: LC048_00140.

## beta-Oxidation (module M00087, partly present)
(1) Palmitoyl-CoA <=> trans-Hexadec-2-enoyl-CoA. Palmitoyl-CoA + FAD <=> trans-Hexadec-2-enoyl-CoA + FADH2 (R01279, EC 1.3.8.7). Catalysed by acyl-CoA dehydrogenase: LC048_09885.
(2) trans-Hexadec-2-enoyl-CoA <=> (S)-3-Hydroxyhexadecanoyl-CoA. (S)-3-Hydroxyhexadecanoyl-CoA <=> trans-Hexadec-2-enoyl-CoA + H2O (R04738, EC 4.2.1.17). Catalysed by enoyl-CoA hydratase: LC048_12290; enoyl-CoA hydratase: LC048_04035.
(3) (S)-3-Hydroxyhexadecanoyl-CoA <=> 3-Oxopalmitoyl-CoA. Reaction R04737. No gene is listed for this step.
(4) 3-Oxopalmitoyl-CoA <=> Tetradecanoyl-CoA + Acetyl-CoA. Tetradecanoyl-CoA + Acetyl-CoA <=> CoA + 3-Oxopalmitoyl-CoA (R03991, EC 2.3.1.16). Catalysed by acetyl-CoA acyltransferase: LC048_01400.
(5) Tetradecanoyl-CoA <=> trans-Tetradec-2-enoyl-CoA. Tetradecanoyl-CoA + FAD <=> trans-Tetradec-2-enoyl-CoA + FADH2 (R03990, EC 1.3.8.7). Catalysed by acyl-CoA dehydrogenase: LC048_09885.
(6) trans-Tetradec-2-enoyl-CoA <=> (S)-3-Hydroxytetradecanoyl-CoA. (S)-3-Hydroxytetradecanoyl-CoA <=> trans-Tetradec-2-enoyl-CoA + H2O (R04740, EC 4.2.1.17). Catalysed by enoyl-CoA hydratase: LC048_12290; enoyl-CoA hydratase: LC048_04035.
(7) (S)-3-Hydroxytetradecanoyl-CoA <=> 3-Oxotetradecanoyl-CoA. Reaction R04739. No gene is listed for this step.
(8) 3-Oxotetradecanoyl-CoA <=> Lauroyl-CoA + Acetyl-CoA. Lauroyl-CoA + Acetyl-CoA <=> CoA + 3-Oxotetradecanoyl-CoA (R03858, EC 2.3.1.16). Catalysed by acetyl-CoA acyltransferase: LC048_01400.
(9) Lauroyl-CoA <=> 2-trans-Dodecenoyl-CoA. Lauroyl-CoA + FAD <=> 2-trans-Dodecenoyl-CoA + FADH2 (R03857, EC 1.3.8.7). Catalysed by acyl-CoA dehydrogenase: LC048_09885.
(10) 2-trans-Dodecenoyl-CoA <=> (S)-3-Hydroxydodecanoyl-CoA. (S)-3-Hydroxydodecanoyl-CoA <=> 2-trans-Dodecenoyl-CoA + H2O (R04170, EC 4.2.1.17). Catalysed by enoyl-CoA hydratase: LC048_12290; enoyl-CoA hydratase: LC048_04035.
(11) (S)-3-Hydroxydodecanoyl-CoA <=> 3-Oxododecanoyl-CoA. Reaction R04741. No gene is listed for this step.
(12) 3-Oxododecanoyl-CoA <=> Decanoyl-CoA + Acetyl-CoA. Decanoyl-CoA + Acetyl-CoA <=> CoA + 3-Oxododecanoyl-CoA (R04742, EC 2.3.1.16). Catalysed by acetyl-CoA acyltransferase: LC048_01400.
(13) Decanoyl-CoA <=> trans-Dec-2-enoyl-CoA. Decanoyl-CoA + FAD <=> trans-Dec-2-enoyl-CoA + FADH2 (R04754, EC 1.3.8.7). Catalysed by acyl-CoA dehydrogenase: LC048_09885.
(14) trans-Dec-2-enoyl-CoA <=> (S)-Hydroxydecanoyl-CoA. (S)-Hydroxydecanoyl-CoA <=> trans-Dec-2-enoyl-CoA + H2O (R04744, EC 4.2.1.17). Catalysed by enoyl-CoA hydratase: LC048_12290; enoyl-CoA hydratase: LC048_04035.
(15) (S)-Hydroxydecanoyl-CoA <=> 3-Oxodecanoyl-CoA. Reaction R04743. No gene is listed for this step.
(16) 3-Oxodecanoyl-CoA <=> Octanoyl-CoA + Acetyl-CoA. Octanoyl-CoA + Acetyl-CoA <=> CoA + 3-Oxodecanoyl-CoA (R03778, EC 2.3.1.16). Catalysed by acetyl-CoA acyltransferase: LC048_01400.
(17) Octanoyl-CoA <=> trans-Oct-2-enoyl-CoA. Octanoyl-CoA + FAD <=> trans-Oct-2-enoyl-CoA + FADH2 (R03777, EC 1.3.8.7). Catalysed by acyl-CoA dehydrogenase: LC048_09885.
(18) trans-Oct-2-enoyl-CoA <=> (S)-3-Hydroxyoctanoyl-CoA. (S)-3-Hydroxyoctanoyl-CoA <=> trans-Oct-2-enoyl-CoA + H2O (R04746, EC 4.2.1.17). Catalysed by enoyl-CoA hydratase: LC048_12290; enoyl-CoA hydratase: LC048_04035.
(19) (S)-3-Hydroxyoctanoyl-CoA <=> 3-Oxooctanoyl-CoA. Reaction R04745. No gene is listed for this step.
(20) 3-Oxooctanoyl-CoA <=> Hexanoyl-CoA + Acetyl-CoA. Hexanoyl-CoA + Acetyl-CoA <=> CoA + 3-Oxooctanoyl-CoA (R04747, EC 2.3.1.16). Catalysed by acetyl-CoA acyltransferase: LC048_01400.
(21) Hexanoyl-CoA <=> trans-Hex-2-enoyl-CoA. Hexanoyl-CoA + FAD <=> trans-Hex-2-enoyl-CoA + FADH2 (R04751, EC 1.3.8.1, 1.3.8.7). Catalysed by butyryl-CoA dehydrogenase: LC048_23890; acyl-CoA dehydrogenase: LC048_09885.
(22) trans-Hex-2-enoyl-CoA <=> (S)-Hydroxyhexanoyl-CoA. (S)-Hydroxyhexanoyl-CoA <=> trans-Hex-2-enoyl-CoA + H2O (R04749, EC 4.2.1.17). Catalysed by enoyl-CoA hydratase: LC048_12290.
(23) (S)-Hydroxyhexanoyl-CoA <=> 3-Oxohexanoyl-CoA. Reaction R04748. No gene is listed for this step.
(24) 3-Oxohexanoyl-CoA <=> Butanoyl-CoA + Acetyl-CoA. Acetyl-CoA + Butanoyl-CoA <=> CoA + 3-Oxohexanoyl-CoA (R01177, EC 2.3.1.16, 2.3.1.9). Catalysed by acetyl-CoA C-acetyltransferase: LC048_02240, LC048_05965, LC048_11005; acetyl-CoA acyltransferase: LC048_01400.
(25) Butanoyl-CoA <=> Crotonoyl-CoA. Butanoyl-CoA + FAD <=> FADH2 + Crotonoyl-CoA (R01175, EC 1.3.8.1, 1.3.8.7). Catalysed by butyryl-CoA dehydrogenase: LC048_23890; acyl-CoA dehydrogenase: LC048_09885.
(26) Crotonoyl-CoA <=> (S)-3-Hydroxybutanoyl-CoA. (S)-3-Hydroxybutanoyl-CoA <=> Crotonoyl-CoA + H2O (R03026, EC 4.2.1.17). Catalysed by enoyl-CoA hydratase: LC048_12290; enoyl-CoA hydratase: LC048_04035.
(27) (S)-3-Hydroxybutanoyl-CoA <=> Acetoacetyl-CoA. Reaction R01975. No gene is listed for this step.
(28) Acetoacetyl-CoA <=> Acetyl-CoA. 2 Acetyl-CoA <=> CoA + Acetoacetyl-CoA (R00238, EC 2.3.1.16, 2.3.1.9). Catalysed by acetyl-CoA C-acetyltransferase: LC048_02240, LC048_05965, LC048_11005; acetyl-CoA acyltransferase: LC048_01400.

## Citrate cycle (TCA cycle, Krebs cycle) (module M00009, partly present)
(1) Acetyl-CoA + Oxaloacetate <=> Citrate. Reaction R00351. No gene is listed for this step.
(2) Citrate <=> Isocitrate. Citrate <=> cis-Aconitate + H2O (R01325, EC 4.2.1.3). Catalysed by aconitate hydratase: acnA (LC048_09495). Then: Isocitrate <=> cis-Aconitate + H2O (R01900, EC 4.2.1.3). Catalysed by aconitate hydratase: acnA. Alternatively: Citrate <=> Isocitrate (R01324, EC 4.2.1.3). Catalysed by aconitate hydratase: acnA.
(3) Isocitrate <=> 2-Oxoglutarate. Isocitrate + NADP+ <=> Oxalosuccinate + NADPH + H+ (R01899, EC 1.1.1.42). Catalysed by isocitrate dehydrogenase: icd (LC048_03830), LC048_10820. Then: Oxalosuccinate <=> 2-Oxoglutarate + CO2 (R00268, EC 1.1.1.42). Catalysed by isocitrate dehydrogenase: icd, LC048_10820. Alternatively: Isocitrate + NADP+ <=> 2-Oxoglutarate + CO2 + NADPH + H+ (R00267, EC 1.1.1.42). Catalysed by isocitrate dehydrogenase: icd, LC048_10820.
(4) 2-Oxoglutarate + Enzyme N6-(lipoyl)lysine => [Dihydrolipoyllysine-residue succinyltransferase] S-succinyldihydrolipoyllysine. Reaction R00621 then R03316 or R01700. No gene is listed for this step.
(5) [Dihydrolipoyllysine-residue succinyltransferase] S-succinyldihydrolipoyllysine => Succinyl-CoA + Enzyme N6-(dihydrolipoyl)lysine. Reaction R02570 (odhB), as in step 2 of module M00011.
(6) Enzyme N6-(dihydrolipoyl)lysine <=> Enzyme N6-(lipoyl)lysine. Reaction R07618 (lpdA), as in step 3 of module M00011.
* Alternative to steps 4-5: 2-Oxoglutarate <=> Succinyl-CoA. Reaction R01197 (LC048_12475, LC048_16355, LC048_12470, LC048_16350, LC048_16360, LC048_16345), as in the alternative to steps 1-2 of module M00011.
(7) Succinyl-CoA <=> Succinate. Reaction R00405 (sucD, sucC), as in step 4 of module M00011.
(8) Succinate <=> Fumarate. Reaction R02164 (sdhA, sdhB, LC048_04120, LC048_16805), as in step 5 of module M00011.
(9) Fumarate <=> (S)-Malate. Reaction R01082 (LC048_17460, fumC), as in step 6 of module M00011.
(10) (S)-Malate <=> Oxaloacetate. Reaction R00342 (mdh), as in step 7 of module M00011. Alternatively: Reaction R00361 (LC048_23305), as in step 7 of module M00011.

## Valine/isoleucine biosynthesis, pyruvate => valine / 2-oxobutanoate => isoleucine (module M00019, partly present)
(1) Pyruvate <=> (S)-2-Acetolactate. (S)-2-Acetolactate + CO2 <=> 2 Pyruvate (R00226, EC 2.2.1.6). Catalysed by acetolactate synthase I/II/III large subunit: ilvB, LC048_11555.
(2) (S)-2-Acetolactate <=> 3-Hydroxy-3-methyl-2-oxobutanoic acid (R05071, EC 1.1.1.86). Catalysed by ketol-acid reductoisomerase: ilvC (LC048_04210).
(3) 3-Hydroxy-3-methyl-2-oxobutanoic acid => (R)-2,3-Dihydroxy-3-methylbutanoate. (R)-2,3-Dihydroxy-3-methylbutanoate + NADP+ <=> 3-Hydroxy-3-methyl-2-oxobutanoic acid + NADPH + H+ (R04440, EC 1.1.1.86). Catalysed by ketol-acid reductoisomerase: ilvC.
* Alternative to steps 2-3: (S)-2-Acetolactate => (R)-2,3-Dihydroxy-3-methylbutanoate. (R)-2,3-Dihydroxy-3-methylbutanoate + NADP+ <=> (S)-2-Acetolactate + NADPH + H+ (R04439, EC 1.1.1.86). Catalysed by ketol-acid reductoisomerase: ilvC.
(4) (R)-2,3-Dihydroxy-3-methylbutanoate <=> 3-Methyl-2-oxobutanoic acid. (R)-2,3-Dihydroxy-3-methylbutanoate <=> 3-Methyl-2-oxobutanoic acid + H2O (R04441, EC 4.2.1.9). Catalysed by dihydroxy-acid dehydratase: ilvD (LC048_07000).
(5) 3-Methyl-2-oxobutanoic acid <=> L-Valine. Reaction R01214 (ilvE), as in step 1 of module M00119.
(6) New starting compound: 2-Oxobutanoate <=> (S)-2-Aceto-2-hydroxybutanoate. Pyruvate + 2-Oxobutanoate <=> (S)-2-Aceto-2-hydroxybutanoate + CO2 (R08648, EC 2.2.1.6). Catalysed by acetolactate synthase I/II/III large subunit: ilvB, LC048_11555.
(7) (S)-2-Aceto-2-hydroxybutanoate <=> (R)-3-Hydroxy-3-methyl-2-oxopentanoate (R05069, EC 1.1.1.86). Catalysed by ketol-acid reductoisomerase: ilvC.
(8) (R)-3-Hydroxy-3-methyl-2-oxopentanoate => (R)-2,3-Dihydroxy-3-methylpentanoate. (R)-2,3-Dihydroxy-3-methylpentanoate + NADP+ <=> (R)-3-Hydroxy-3-methyl-2-oxopentanoate + NADPH + H+ (R05068, EC 1.1.1.86). Catalysed by ketol-acid reductoisomerase: ilvC.
(9) (R)-2,3-Dihydroxy-3-methylpentanoate <=> (S)-3-Methyl-2-oxopentanoic acid. (R)-2,3-Dihydroxy-3-methylpentanoate <=> (S)-3-Methyl-2-oxopentanoic acid + H2O (R05070, EC 4.2.1.9). Catalysed by dihydroxy-acid dehydratase: ilvD.
(10) (S)-3-Methyl-2-oxopentanoic acid <=> L-Isoleucine. L-Isoleucine + 2-Oxoglutarate <=> (S)-3-Methyl-2-oxopentanoic acid + L-Glutamate (R02199, EC 2.6.1.42). Catalysed by branched-chain amino acid aminotransferase: ilvE.

## Tetrahydrofolate biosynthesis, GTP => THF (module M00126, partly present)
(1) GTP <=> Formamidopyrimidine nucleoside triphosphate. GTP + H2O <=> Formamidopyrimidine nucleoside triphosphate (R00428, EC 3.5.4.16). Catalysed by GTP cyclohydrolase IA: folE (LC048_06460).
(2) Formamidopyrimidine nucleoside triphosphate <=> 2,5-Diaminopyrimidine nucleoside triphosphate. Formamidopyrimidine nucleoside triphosphate + H2O <=> 2,5-Diaminopyrimidine nucleoside triphosphate + Formate (R05046, EC 3.5.4.16). Catalysed by GTP cyclohydrolase IA: folE.
(3) 2,5-Diaminopyrimidine nucleoside triphosphate <=> 2,5-Diamino-6-(5'-triphosphoryl-3',4'-trihydroxy-2'-oxopentyl)-amino-4-oxopyrimidine (R05048, EC 3.5.4.16). Catalysed by GTP cyclohydrolase IA: folE.
(4) 2,5-Diamino-6-(5'-triphosphoryl-3',4'-trihydroxy-2'-oxopentyl)-amino-4-oxopyrimidine <=> 7,8-Dihydroneopterin 3'-triphosphate. 7,8-Dihydroneopterin 3'-triphosphate + H2O <=> 2,5-Diamino-6-(5'-triphosphoryl-3',4'-trihydroxy-2'-oxopentyl)-amino-4-oxopyrimidine (R04639, EC 3.5.4.16). Catalysed by GTP cyclohydrolase IA: folE.
(5) 7,8-Dihydroneopterin 3'-triphosphate <=> Dihydroneopterin phosphate. Reaction R04638. No gene is listed for this step.
(6) Dihydroneopterin phosphate <=> 7,8-Dihydroneopterin. Reaction R04621. No gene is listed for this step.
* Alternative to steps 5-6: 7,8-Dihydroneopterin 3'-triphosphate <=> 7,8-Dihydroneopterin. 7,8-Dihydroneopterin 3'-triphosphate + 3 H2O <=> 7,8-Dihydroneopterin + 3 Orthophosphate (R04620, EC 3.1.3.1). Catalysed by alkaline phosphatase: LC048_08055.
(7) 7,8-Dihydroneopterin <=> 6-(Hydroxymethyl)-7,8-dihydropterin. 7,8-Dihydroneopterin <=> Glycolaldehyde + 6-(Hydroxymethyl)-7,8-dihydropterin (R03504, EC 4.1.2.25). Catalysed by 7,8-dihydroneopterin aldolase/epimerase/oxygenase: folB (LC048_22565).
